16bestgem Ectocarpus sp7: Entner-Doudoroff pathway I
Organism: Ectocarpus
7 reactions and 49 genes.

- 2-phospho-D-glycerate <=> phosphoenolpyruvate + H2O in the cytosol. 2-Phospho-D-glycerate hydro-lyase, encoded by (Ec_14_005400_1) or (Ec_26_004120_1) or (Ec_27_004000_1) or (Ec_18_002130_1).
- H+ + phosphoenolpyruvate + ADP => pyruvate + ATP in the cytosol. ATP:pyruvate O2-phosphotransferase, encoded by (Ec_26_004170_1) or (Ec_12_007300_1) or (Ec_06_006860_1) or (Ec_12_000950_1) or (Ec_27_000840_1).
- D-glyceraldehyde 3-phosphate + phosphate + NAD+ <=> H+ + 3-phospho-D-glyceroyl phosphate + NADH in the cytosol. D-Glyceraldehyde-3-phosphate:NAD+ oxidoreductase(phosphorylating), encoded by (Ec_08_002770_1) or (Ec_21_000250_1) or (Ec_08_000500_1) or (Ec_25_003550_2 and Ec_25_003550_3 and Ec_25_003550_1) or (Ec_12_003750_1) or (Ec_19_001850_1) or (Ec_24_000360_1) or (Ec_25_003550_2 and Ec_25_003550_3 and Ec_08_000500_1 and Ec_25_003550_1).
- 3-phospho-D-glycerate + ATP <=> 3-phospho-D-glyceroyl phosphate + ADP in the cytosol. ATP:3-phospho-D-glycerate 1-phosphotransferase, encoded by (Ec_01_001350_1) or (Ec_14_000760_1) or (Ec_08_002400_1) or (Ec_21_004220_1) or (Ec_09_003390_1) or (Ec_16_003950_1) or (Ec_01_008520_1) or (Ec_21_005710_1) or (Ec_01_001350_1 and Ec_21_005710_1) or (Ec_08_002400_1 and Ec_12_004530_1 and Ec_12_004550_1).
- D-glucopyranose 6-phosphate + NADP+ => 6-phospho D-glucono-1,5-lactone + NADPH + H+ in the cytosol. D-Glucose-6-phosphate:NADP+ 1-oxoreductase, encoded by (Ec_12_005560_1) or (Ec_12_007700_2 and Ec_12_007700_1) or (Ec_27_002980_1) or (Ec_12_005530_1 and Ec_12_005560_1) or (Ec_02_004960_1) or (Ec_12_005530_1).
- 6-phospho D-glucono-1,5-lactone + H2O => H+ + D-gluconate 6-phosphate in the cytosol. 6-Phospho-D-glucono-1,5-lactone lactonohydrolase, encoded by (Ec_02_004960_1) or (Ec_13_002400_1) or (Ec_20_000680_1) or (Ec_12_007700_2 and Ec_12_007700_1).
- 2-phospho-D-glycerate <=> 3-phospho-D-glycerate in the cytosol. 2-Phospho-D-glycerate 2,3-phosphomutase, encoded by (Ec_03_002160_1 and Ec_03_002170_1) or (Ec_27_000330_1) or (Ec_27_001410_2 and Ec_27_001410_1 and Ec_27_001420_1) or (Ec_06_009930_1) or (Ec_24_002670_1) or (Ec_03_002160_1) or (Ec_27_001420_1) or (Ec_03_002170_1) or (Ec_27_001410_1) or (Ec_06_001760_1) or (Ec_27_001410_2) or (Ec_21_002400_1) or (Ec_07_005900_1 and Ec_07_005900_2 and Ec_11_001540_1) or (Ec_27_001410_2 and Ec_27_001410_1) or (Ec_07_005900_1 and Ec_07_005900_2).